pairedModel_AS40_Kbase.sbml_6B07_Kbase (ashi198/FBA_analysis): Reactions with no subsystem (part 5 of 11)
Organism: an organism or community that the file does not name
1848 reactions.

- ADP + trdrd => H2O + dADP + trdox in the cytosol_0. 2 Deoxyadenosine 5 diphosphate oxidized thioredoxin 2 oxidoreductase, no gene assigned. PROTEIN_ASSOCIATION:(AS40.fsa_assembly.RAST.CDS.1466 or AS40.fsa_assembly.RAST.CDS.1467)
- trdrd + 3 phosphoadenylylsulfate => H plus + Sulfite + trdox + Adenosine 3 5 bisphosphate in the cytosol_0. adenosine 3 5 bisphosphate sulfite oxidized thioredoxin oxidoreductase 3 phosphoadenosine 5 phosphosulfate forming, no gene assigned. PROTEIN_ASSOCIATION:(AS40.fsa_assembly.RAST.CDS.246 or (AS40.fsa_assembly.RAST.CDS.3700 or AS40.fsa_assembly.RAST.CDS.3264 or AS40.fsa_assembly.RAST.CDS.1663))
- H2O + Adenosine 3 5 bisphosphate => AMP + Phosphate in the cytosol_0. Adenosine 3 5 bisphosphate 3 phosphohydrolase, no gene assigned. PROTEIN_ASSOCIATION:Unknown
- GDP + trdrd => H2O + trdox + dGDP in the cytosol_0. 2 Deoxyguanosine 5 diphosphate oxidized thioredoxin 2 oxidoreductase, no gene assigned. PROTEIN_ASSOCIATION:(AS40.fsa_assembly.RAST.CDS.1466 or AS40.fsa_assembly.RAST.CDS.1467 or (AS40.fsa_assembly.RAST.CDS.3700 or AS40.fsa_assembly.RAST.CDS.1663 or AS40.fsa_assembly.RAST.CDS.3264))
- H2O2 + trdrd => 2 H2O + trdox in the cytosol_0. hydrogen peroxide reductase thioredoxin, no gene assigned. PROTEIN_ASSOCIATION:AS40.fsa_assembly.RAST.CDS.2977
- UDP + trdrd => H2O + trdox + dUDP in the cytosol_0. 2 Deoxyuridine 5 diphosphate oxidized thioredoxin 2 oxidoreductase, no gene assigned. PROTEIN_ASSOCIATION:(AS40.fsa_assembly.RAST.CDS.1466 or AS40.fsa_assembly.RAST.CDS.1467)
- ATP + dUDP <=> ADP + dUTP in the cytosol_0. ATP dUDP phosphotransferase, no gene assigned. PROTEIN_ASSOCIATION:AS40.fsa_assembly.RAST.CDS.692
- H2O + dUTP => PPi + 2 H plus + dUMP in the cytosol_0. dUTP nucleotidohydrolase, no gene assigned. PROTEIN_ASSOCIATION:AS40.fsa_assembly.RAST.CDS.1287
- NADP + trdrd => H plus + NADPH + trdox in the cytosol_0. NADPH oxidized thioredoxin oxidoreductase, no gene assigned. PROTEIN_ASSOCIATION:(AS40.fsa_assembly.RAST.CDS.3664 or AS40.fsa_assembly.RAST.CDS.92 or AS40.fsa_assembly.RAST.CDS.240)
- UDP 3 O beta hydroxymyristoyl D glucosamine + HMA => ACP + UDP 2 3 bis3 hydroxytetradecanoylglucosamine in the cytosol_0. 3R 3 hydroxymyristoyl acyl carrier protein UDP 3 O 3R 3 hydroxymyristoyl alpha D glucosamine N acetyltransferase, no gene assigned. PROTEIN_ASSOCIATION:(AS40.fsa_assembly.RAST.CDS.3032 or AS40.fsa_assembly.RAST.CDS.3028 or AS40.fsa_assembly.RAST.CDS.355)
- UDP 2 3 bis3 hydroxytetradecanoylglucosamine + Lipid X <=> UDP + Lipid A disaccharide in the cytosol_0. UDP 2 3 bis3 hydroxytetradecanoylglucosamine 2 3 bis 3 hydroxytetradecanoyl alpha D glucosaminyl 1 phosphate 2 3 bis3 hydroxytetradecanoyl glucosaminyltransferase, no gene assigned. PROTEIN_ASSOCIATION:AS40.fsa_assembly.RAST.CDS.1768
- ATP + Lipid A disaccharide => H plus + ADP + Lipid IVA in the cytosol_0. ATP 2 3 2 3 tetrakis3 hydroxytetradecanoyl D glucosaminyl beta D 1 6 glucosaminyl alpha phosphate 4 O phosphotransferase, no gene assigned. PROTEIN_ASSOCIATION:AS40.fsa_assembly.RAST.CDS.723
- H2O + UDP 2 3 bis3 hydroxytetradecanoylglucosamine => 2 H plus + UMP + Lipid X in the cytosol_0. UDP 2 3 bis3R 3 hydroxymyristoyl alpha D glucosamine 2 3 bis3R 3 hydroxymyristoyl beta D glucosaminyl 1 phosphate phosphohydrolase, no gene assigned. PROTEIN_ASSOCIATION:AS40.fsa_assembly.RAST.CDS.1092
- O Acetyl L serine + H2S => L Cysteine + Acetate in the cytosol_0. O3 acetyl L serine hydrogen sulfide 2 amino 2 carboxyethyltransferase, no gene assigned. PROTEIN_ASSOCIATION:AS40.fsa_assembly.RAST.CDS.238
- Dodecanoyl ACP + kdo2 lipid iva => ACP + Lauroyl KDO2 lipid IVA in the cytosol_0. R05146, no gene assigned. PROTEIN_ASSOCIATION:AS40.fsa_assembly.RAST.CDS.2521
- LL 2 6 Diaminopimelate <=> meso 2 6 Diaminopimelate in the cytosol_0. LL 2 6 Diaminoheptanedioate 2 epimerase, no gene assigned. PROTEIN_ASSOCIATION:AS40.fsa_assembly.RAST.CDS.8
- Dihydrolipoamide + Isovaleryl CoA <=> CoA + S 3 Methylbutanoyl dihydrolipoamide E in the cytosol_0. 3 methylbutanoyl CoA enzyme N6 dihydrolipoyllysine S 3 methylbutanoyltransferase, no gene assigned. PROTEIN_ASSOCIATION:AS40.fsa_assembly.RAST.CDS.2104
- Dihydrolipoamide + 2 Methylbutyryl CoA <=> CoA + S 2 Methylbutanoyl dihydrolipoamide E in the cytosol_0. S 2 methylbutanoyl CoA enzyme N6 dihydrolipoyllysine S 2 methylbutanoyltransferase, no gene assigned. PROTEIN_ASSOCIATION:AS40.fsa_assembly.RAST.CDS.2104
- Dihydrolipoamide + Isobutyryl CoA <=> S 2 Methylpropionyl dihydrolipoamide + CoA in the cytosol_0. 2 methylpropanoyl CoA enzyme N6 dihydrolipoyllysine S 2 methylpropanoyltransferase, no gene assigned. PROTEIN_ASSOCIATION:AS40.fsa_assembly.RAST.CDS.2104
- CoA + S Acetyldihydrolipoamide => Acetyl CoA + Dihydrolipoamide in the cytosol_0. acetyl CoA enzyme N6 dihydrolipoyllysine S acetyltransferase, no gene assigned. PROTEIN_ASSOCIATION:AS40.fsa_assembly.RAST.CDS.1753
- H2O + 6 phospho D glucono 1 5 lactone => H plus + 6 Phospho D gluconate in the cytosol_0. 6 Phospho D glucono 1 5 lactone lactonohydrolase, no gene assigned. PROTEIN_ASSOCIATION:AS40.fsa_assembly.RAST.CDS.1660
- NADP + 6 Phospho D gluconate => CO2 + NADPH + D Ribulose5 phosphate in the cytosol_0. 6 phospho D gluconate NADP plus 2 oxidoreductase decarboxylating, no gene assigned. PROTEIN_ASSOCIATION:(AS40.fsa_assembly.RAST.CDS.3298 or AS40.fsa_assembly.RAST.CDS.3298)
- NAD + 6 Phospho D gluconate => NADH + CO2 + D Ribulose5 phosphate in the cytosol_0. RXN 3341c, no gene assigned. PROTEIN_ASSOCIATION:AS40.fsa_assembly.RAST.CDS.3298
- NADP + L Malate => CO2 + NADPH + Pyruvate in the cytosol_0. S Malate NADP plus oxidoreductaseoxaloacetate decarboxylating, no gene assigned. PROTEIN_ASSOCIATION:AS40.fsa_assembly.RAST.CDS.1554
- ATP + Sedoheptulose7 phosphate => H plus + ADP + Sedoheptulose 1 7 bisphosphate in the cytosol_0. ATP Sedoheptulose 7 phosphate 1 phosphotransferase, no gene assigned. PROTEIN_ASSOCIATION:AS40.fsa_assembly.RAST.CDS.2904
- CoA + ATP + fa6 => PPi + AMP + fa6coa in the cytosol_0. FACOAL160ISO, no gene assigned. PROTEIN_ASSOCIATION:AS40.fsa_assembly.RAST.CDS.2220
- GDP mannose => H2O + GDP 4 dehydro D rhamnose in the cytosol_0. GDP mannose 4 6 hydro lyase GDP 4 dehydro 6 deoxy D mannose forming, no gene assigned. PROTEIN_ASSOCIATION:AS40.fsa_assembly.RAST.CDS.475
- ATP + 2 Deoxy 5 hydroxymethylcytidine 5 diphosphate => ADP + 2 Deoxy 5 hydroxymethylcytidine 5 triphosphate in the cytosol_0. ATP 2 deoxy 5 hydroxymethylcytidine 5 diphosphate phosphotransferase, no gene assigned. PROTEIN_ASSOCIATION:AS40.fsa_assembly.RAST.CDS.692
- NADP + H2O + 4 Oxobutanoate => 2 H plus + NADPH + Succinate in the cytosol_0. Succinate semialdehyde NADP plus oxidoreductase, no gene assigned. PROTEIN_ASSOCIATION:AS40.fsa_assembly.RAST.CDS.3477
- R 3 Hydroxyoctanoyl acyl carrier protein <=> H2O + 2E Octenoyl acp in the cytosol_0. 3R 3 Hydroxybutanoyl acyl carrier protein hydro lyase, no gene assigned. PROTEIN_ASSOCIATION:AS40.fsa_assembly.RAST.CDS.3029
- H2O + LACT <=> D Glucose + Galactose in the cytosol_0. Lactose galactohydrolase, no gene assigned. PROTEIN_ASSOCIATION:(AS40.fsa_assembly.RAST.CDS.3441 or AS40.fsa_assembly.RAST.CDS.629 or AS40.fsa_assembly.RAST.CDS.3616 or AS40.fsa_assembly.RAST.CDS.3362 or AS40.fsa_assembly.RAST.CDS.3644 or AS40.fsa_assembly.RAST.CDS.3600 or AS40.fsa_assembly.RAST.CDS.3585 or AS40.fsa_assembly.RAST.CDS.3582 or AS40.fsa_assembly.RAST.CDS.3602 or AS40.fsa_assembly.RAST.CDS.3448 or AS40.fsa_assembly.RAST.CDS.2005 or AS40.fsa_assembly.RAST.CDS.3361 or AS40.fsa_assembly.RAST.CDS.3581 or AS40.fsa_assembly.RAST.CDS.3614)
- H2O + Maltopentaose <=> D Glucose + Maltotetraose in the cytosol_0. Maltodextrin glucosidase maltopentaose, no gene assigned. PROTEIN_ASSOCIATION:AS40.fsa_assembly.RAST.CDS.632
- Phosphate + TRHL <=> D Glucose + beta D Glucose 1 phosphate in the cytosol_0. alpha alpha Trehalose orthophosphate beta D glucosyltransferase, no gene assigned. PROTEIN_ASSOCIATION:AS40.fsa_assembly.RAST.CDS.1312
- Maltose + Phosphate <=> D Glucose + beta D Glucose 1 phosphate in the cytosol_0. Maltose phosphate 1 beta D glucosyltransferase, no gene assigned. PROTEIN_ASSOCIATION:AS40.fsa_assembly.RAST.CDS.1312
- H2O + Amylotriose <=> Maltose + D Glucose in the cytosol_0. Maltodextrin glucosidase maltotriose, no gene assigned. PROTEIN_ASSOCIATION:AS40.fsa_assembly.RAST.CDS.632
- H2O + Maltohexaose <=> D Glucose + Maltopentaose in the cytosol_0. Maltodextrin glucosidase maltohexaose, no gene assigned. PROTEIN_ASSOCIATION:AS40.fsa_assembly.RAST.CDS.632
- D Glucose <=> D Fructose in the cytosol_0. D glucose aldose ketose isomerase, no gene assigned. PROTEIN_ASSOCIATION:AS40.fsa_assembly.RAST.CDS.650
- ATP + D Fructose => H plus + ADP + D fructose 6 phosphate in the cytosol_0. ATP D fructose 6 phosphotransferase, no gene assigned. PROTEIN_ASSOCIATION:AS40.fsa_assembly.RAST.CDS.2243
- D Glucose <=> beta D Glucose in the cytosol_0. D glucose 1 epimerase, no gene assigned. PROTEIN_ASSOCIATION:AS40.fsa_assembly.RAST.CDS.3658
- H2O + Maltose => 2 D Glucose in the cytosol_0. maltose glucohydrolase, no gene assigned. PROTEIN_ASSOCIATION:(AS40.fsa_assembly.RAST.CDS.2337 or AS40.fsa_assembly.RAST.CDS.632)
- beta D Glucose 1 phosphate <=> beta D Glucose 6 phosphate in the cytosol_0. beta D Glucose 1 phosphate 1 6 phosphomutase, no gene assigned. PROTEIN_ASSOCIATION:AS40.fsa_assembly.RAST.CDS.1311
- ATP + Galactose => H plus + ADP + D Galactose 1 phosphate in the cytosol_0. ATP D galactose 1 phosphotransferase, no gene assigned. PROTEIN_ASSOCIATION:AS40.fsa_assembly.RAST.CDS.18
- UTP + D Galactose 1 phosphate => PPi + UDP galactose in the cytosol_0. UTP alpha D galactose 1 phosphate uridylyltransferase, no gene assigned. PROTEIN_ASSOCIATION:AS40.fsa_assembly.RAST.CDS.19
- UDP glucose <=> UDP galactose in the cytosol_0. UDP glucose 4 epimerase, no gene assigned. PROTEIN_ASSOCIATION:(AS40.fsa_assembly.RAST.CDS.1673 or AS40.fsa_assembly.RAST.CDS.3010)
- UDP glucose + D Galactose 1 phosphate <=> Glucose 1 phosphate + UDP galactose in the cytosol_0. UDP glucose alpha D galactose 1 phosphate uridylyltransferase, no gene assigned. PROTEIN_ASSOCIATION:AS40.fsa_assembly.RAST.CDS.19
- ATP + Glucose 1 phosphate => PPi + ADPglucose in the cytosol_0. ATP alpha D glucose 1 phosphate adenylyltransferase, no gene assigned. PROTEIN_ASSOCIATION:AS40.fsa_assembly.RAST.CDS.1190
- Glucose 1 phosphate <=> D glucose 6 phosphate in the cytosol_0. alpha D Glucose 1 phosphate 1 6 phosphomutase, no gene assigned. PROTEIN_ASSOCIATION:AS40.fsa_assembly.RAST.CDS.2251
- PPi + H2O => H plus + 2 Phosphate in the cytosol_0. diphosphate phosphohydrolase, no gene assigned. PROTEIN_ASSOCIATION:AS40.fsa_assembly.RAST.CDS.828
- ATP + 1 2 Diacyl sn glycerol ditetradec 7 enoyl => ADP + 1 2 ditetradec 7 enoyl sn glycerol 3 phosphate in the cytosol_0. diacylglycerol kinase n C14 1, no gene assigned. PROTEIN_ASSOCIATION:AS40.fsa_assembly.RAST.CDS.3277
- H2O + XTP => PPi + 2 H plus + XMP in the cytosol_0. XTP pyrophosphohydrolase, no gene assigned. PROTEIN_ASSOCIATION:AS40.fsa_assembly.RAST.CDS.39
- H2O + XMP => Phosphate + Xanthosine in the cytosol_0. Xanthosine 5 phosphate phosphohydrolase, no gene assigned. PROTEIN_ASSOCIATION:((AS40.fsa_assembly.RAST.CDS.3764 or AS40.fsa_assembly.RAST.CDS.3765) or AS40.fsa_assembly.RAST.CDS.1770 or AS40.fsa_assembly.RAST.CDS.3230)
- ATP + 1 2 Dianteisoheptadecanoyl sn glycerol <=> ADP + 1 2 dianteisoheptadecanoyl sn glycerol 3 phosphate in the cytosol_0. anteisoheptadecanoyl Diacylglycerol kinase, no gene assigned. PROTEIN_ASSOCIATION:AS40.fsa_assembly.RAST.CDS.3277
- H2O + O2 + Pyridoxamine phosphate => NH3 + H2O2 + Pyridoxal phosphate in the cytosol_0. Pyridoxamine 5 phosphate oxygen oxidoreductase deaminating, no gene assigned. PROTEIN_ASSOCIATION:AS40.fsa_assembly.RAST.CDS.3732
- 5 methyl 3 hydroxy hexanoyl ACP <=> H2O + 5 methyl trans hex 2 enoyl ACP in the cytosol_0. 5 methyl 3 hydroxy hexanoyl ACP hydro lyase, no gene assigned. PROTEIN_ASSOCIATION:AS40.fsa_assembly.RAST.CDS.3029
- H2O + Glycerophosphoglycerol => H plus + Glycerol 3 phosphate + Glycerol in the cytosol_0. Glycerophosphodiester phosphodiesterase, no gene assigned. PROTEIN_ASSOCIATION:(AS40.fsa_assembly.RAST.CDS.2580 or AS40.fsa_assembly.RAST.CDS.2581 or AS40.fsa_assembly.RAST.CDS.24 or AS40.fsa_assembly.RAST.CDS.554 or AS40.fsa_assembly.RAST.CDS.48)
- ATP + Shikimate => H plus + ADP + 3 phosphoshikimate in the cytosol_0. ATP shikimate 3 phosphotransferase, no gene assigned. PROTEIN_ASSOCIATION:AS40.fsa_assembly.RAST.CDS.2361
- H2O + Guanosine 3 5 bisdiphosphate => PPi + GDP in the cytosol_0. guanosine 3 5 bisdiphosphate 3 diphosphohydrolase, no gene assigned. PROTEIN_ASSOCIATION:AS40.fsa_assembly.RAST.CDS.40
- 7 methyl 3 hydroxy octanoyl ACP <=> 7 methyl trans oct 2 enoyl ACP + H2O in the cytosol_0. 7 methyl 3 hydroxy octanoyl ACP hydro lyase, no gene assigned. PROTEIN_ASSOCIATION:AS40.fsa_assembly.RAST.CDS.3029
- Menaquinone 8 + S Dihydroorotate => Menaquinol 8 + Orotate in the cytosol_0. dihydroorotic acid menaquinone 8, no gene assigned. PROTEIN_ASSOCIATION:AS40.fsa_assembly.RAST.CDS.2403
- 5 Dehydro 4 deoxy D glucuronate <=> 2 5 Diketo 3 deoxy D gluconate in the cytosol_0. 5 Dehydro 4 deoxy D glucuronate ketol isomerase, no gene assigned. PROTEIN_ASSOCIATION:AS40.fsa_assembly.RAST.CDS.424
- H2O + L histidinol phosphate => Phosphate + L Histidinol in the cytosol_0. L Histidinol phosphate phosphohydrolase, no gene assigned. PROTEIN_ASSOCIATION:AS40.fsa_assembly.RAST.CDS.3050
- ATP + H2O + Selenomethionine => PPi + H plus + Phosphate + Se Adenosylselenomethionine in the cytosol_0. ATP L selenomethione S adenosyltransferase, no gene assigned. PROTEIN_ASSOCIATION:AS40.fsa_assembly.RAST.CDS.2161
- R 3 Hydroxybutanoyl acyl carrier protein <=> H2O + But 2 enoyl acyl carrier protein in the cytosol_0. 3R 3 Hydroxybutanoyl acyl carrier protein hydro lyase, no gene assigned. PROTEIN_ASSOCIATION:AS40.fsa_assembly.RAST.CDS.3029
- H2O + gly pro L => Glycine + L Proline in the cytosol_0. methionyl aminopeptidase, no gene assigned. PROTEIN_ASSOCIATION:AS40.fsa_assembly.RAST.CDS.2322
- CoA + ATP + fa4 => PPi + AMP + fa4coa in the cytosol_0. FACOAL150anteiso, no gene assigned. PROTEIN_ASSOCIATION:AS40.fsa_assembly.RAST.CDS.2220
- 3 H2O + GTP => PPi + 3 H plus + Formate + 2 5 Diamino 6 5 phosphoribosylamino 4 pyrimidineone in the cytosol_0. GTP 7 8 8 9 dihydrolase diphosphate forming, no gene assigned. PROTEIN_ASSOCIATION:AS40.fsa_assembly.RAST.CDS.3281
- H2S + O Succinyl L homoserine => Succinate + Homocysteine in the cytosol_0. O4 succinyl L homoserine hydrogen sulfide S 3 amino 3 carboxypropyltransferase, no gene assigned. PROTEIN_ASSOCIATION:(AS40.fsa_assembly.RAST.CDS.2968 or AS40.fsa_assembly.RAST.CDS.264 or AS40.fsa_assembly.RAST.CDS.262)
- ATP + 1 2 Diisopentadecanoyl sn glycerol <=> ADP + 1 2 diisopentadecanoyl sn glycerol 3 phosphate in the cytosol_0. isopentadecanoyl Diacylglycerol kinase, no gene assigned. PROTEIN_ASSOCIATION:AS40.fsa_assembly.RAST.CDS.3277
- H2O + Glycerophosphocholine => H plus + Glycerol 3 phosphate + Choline in the cytosol_0. sn Glycero 3 phosphocholine glycerophosphohydrolase, no gene assigned. PROTEIN_ASSOCIATION:(AS40.fsa_assembly.RAST.CDS.48 or AS40.fsa_assembly.RAST.CDS.2581 or AS40.fsa_assembly.RAST.CDS.24 or AS40.fsa_assembly.RAST.CDS.2580 or AS40.fsa_assembly.RAST.CDS.554)
- HMG CoA <=> H2O + 3 Methylglutaconyl CoA in the cytosol_0. S 3 Hydroxy 3 methylglutaryl CoA hydro lyase trans 3 methylglutaconyl CoA forming, no gene assigned. PROTEIN_ASSOCIATION:AS40.fsa_assembly.RAST.CDS.794
- ATP + 1 2 Diacyl sn glycerol dihexadecanoyl => ADP + 1 2 dihexadecanoyl sn glycerol 3 phosphate in the cytosol_0. diacylglycerol kinase n C16 0, no gene assigned. PROTEIN_ASSOCIATION:AS40.fsa_assembly.RAST.CDS.3277
- 5 Hydroxy 2 oxo 4 ureido 2 5 dihydro 1H imidazole 5 carboxylate => CO2 + R Allantoin in the cytosol_0. R06605, no gene assigned. PROTEIN_ASSOCIATION:Unknown
- 2 5 Aminolevulinate => H plus + 2 H2O + Porphobilinogen in the cytosol_0. 5 aminolevulinate hydro lyase adding 5 aminolevulinate and cyclizing porphobilinogen forming, no gene assigned. PROTEIN_ASSOCIATION:AS40.fsa_assembly.RAST.CDS.1631
- H2O + 4 Porphobilinogen => 4 NH3 + Hydroxymethylbilane in the cytosol_0. porphobilinogen 4 2 carboxyethyl 3 carboxymethylpyrrol 2 ylmethyltransferase hydrolysing, no gene assigned. PROTEIN_ASSOCIATION:AS40.fsa_assembly.RAST.CDS.1641
- Hydroxymethylbilane <=> H2O + UroporphyrinogenIII in the cytosol_0. Hydroxymethylbilane hydro lyasecyclizing, no gene assigned. PROTEIN_ASSOCIATION:(AS40.fsa_assembly.RAST.CDS.983 or AS40.fsa_assembly.RAST.CDS.1641)
- 11 methyl 3 hydroxy dodecanoyl ACP <=> H2O + 11 methyl trans dodec 2 enoyl ACP in the cytosol_0. 11 methyl 3 hydroxy dodecanoyl ACP hydro lyase, no gene assigned. PROTEIN_ASSOCIATION:AS40.fsa_assembly.RAST.CDS.3029
- Xylose <=> D Lyxulose in the cytosol_0. D xylose aldose ketose isomerase, no gene assigned. PROTEIN_ASSOCIATION:AS40.fsa_assembly.RAST.CDS.650
- ATP + D Lyxulose => H plus + ADP + D Xylulose5 phosphate in the cytosol_0. ATP D xylulose 5 phosphotransferase, no gene assigned. PROTEIN_ASSOCIATION:AS40.fsa_assembly.RAST.CDS.651
- O2 + L Inositol => H plus + H2O + Glucuronate in the cytosol_0. myo Inositol oxygen oxidoreductase, no gene assigned. PROTEIN_ASSOCIATION:AS40.fsa_assembly.RAST.CDS.428
- Glucuronate <=> D Fructuronate in the cytosol_0. D glucuronate aldose ketose isomerase, no gene assigned. PROTEIN_ASSOCIATION:AS40.fsa_assembly.RAST.CDS.2888
- R 3 hydroxy cis dodec 5 enoyl acyl carrier protein <=> H2O + trans 3 cis 5 dodecenoyl acyl carrier protein in the cytosol_0. 3 hydroxyacyl acyl carrier protein dehydratase n C12 1, no gene assigned. PROTEIN_ASSOCIATION:AS40.fsa_assembly.RAST.CDS.3029
- ATP + GDP <=> ADP + GTP in the cytosol_0. ATP GDP phosphotransferase, no gene assigned. PROTEIN_ASSOCIATION:AS40.fsa_assembly.RAST.CDS.692
- AMP + H2O => Adenosine + Phosphate in the cytosol_0. Adenosine 5 monophosphate phosphohydrolase, no gene assigned. PROTEIN_ASSOCIATION:((AS40.fsa_assembly.RAST.CDS.3765 or AS40.fsa_assembly.RAST.CDS.3764) or AS40.fsa_assembly.RAST.CDS.1770)
- 2 H2O + Arabinan => 3 L Arabinose in the cytosol_0. alpha N arabinofuranosidase, no gene assigned. PROTEIN_ASSOCIATION:AS40.fsa_assembly.RAST.CDS.131
- O2 + H2O2 => 2 H plus + 2 O2 in the cytosol_0. superoxide superoxide oxidoreductase, no gene assigned. PROTEIN_ASSOCIATION:(AS40.fsa_assembly.RAST.CDS.1329 or AS40.fsa_assembly.RAST.CDS.1987)
- 14 methyl 3 hydroxy hexa decanoyl ACP <=> H2O + 14 methyl trans hexa dec 2 enoyl ACP in the cytosol_0. 14 methyl 3 hydroxy hexa decanoyl ACP hydro lyase, no gene assigned. PROTEIN_ASSOCIATION:AS40.fsa_assembly.RAST.CDS.3029
- H2O + GTP => H plus + Formate + 7 8 Dihydroneopterin 3 triphosphate in the cytosol_0. GTP 7 8 8 9 dihydrolase, no gene assigned. PROTEIN_ASSOCIATION:(AS40.fsa_assembly.RAST.CDS.192 or AS40.fsa_assembly.RAST.CDS.2738)
- 3 H2O + 7 8 Dihydroneopterin 3 triphosphate => 3 H plus + 3 Phosphate + Dihydroneopterin in the cytosol_0. 2 Amino 4 hydroxy 6 erythro 1 2 3 trihydroxypropyl dihydropteridine triphosphate phosphohydrolase alkaline optimum, no gene assigned. PROTEIN_ASSOCIATION:AS40.fsa_assembly.RAST.CDS.204
- Dihydroneopterin <=> Glycolaldehyde + 6 hydroxymethyl dihydropterin in the cytosol_0. 2 amino 4 hydroxy 6 D erythro 1 2 3 trihydroxypropyl 7 8 dihydropteridine glycolaldehyde lyase, no gene assigned. PROTEIN_ASSOCIATION:AS40.fsa_assembly.RAST.CDS.1222
- ATP + 6 hydroxymethyl dihydropterin => 2 Amino 4 hydroxy 6 hydroxymethyl 7 8 dihydropteridinediphosphate + H plus + AMP in the cytosol_0. ATP 2 amino 4 hydroxy 6 hydroxymethyl 7 8 dihydropteridine 6 pyrophosphotransferase, no gene assigned. PROTEIN_ASSOCIATION:AS40.fsa_assembly.RAST.CDS.854
- H2O + Choline sulfate => H plus + Sulfate + Choline in the cytosol_0. Choline sulfate sulfohydrolase, no gene assigned. PROTEIN_ASSOCIATION:(AS40.fsa_assembly.RAST.CDS.3444 or AS40.fsa_assembly.RAST.CDS.3612)
- ATP + H2O + GTP + Sulfate => PPi + H plus + Phosphate + GDP + APS in the cytosol_0. Sulfate adenyltransferase, no gene assigned. PROTEIN_ASSOCIATION:(AS40.fsa_assembly.RAST.CDS.245 and AS40.fsa_assembly.RAST.CDS.244)
- ATP + Sulfate => PPi + APS in the cytosol_0. ATP sulfate adenylyltransferase, no gene assigned. PROTEIN_ASSOCIATION:(AS40.fsa_assembly.RAST.CDS.245 or AS40.fsa_assembly.RAST.CDS.244)
- NAD + H2O + Aminoacetaldehyde => 2 H plus + NADH + Glycine in the cytosol_0. aldehyde dehydrogenase aminoacetaldehyde NAD, no gene assigned. PROTEIN_ASSOCIATION:(AS40.fsa_assembly.RAST.CDS.1989 or AS40.fsa_assembly.RAST.CDS.2973)
- ATP + Toxopyrimidine => H plus + ADP + 4 Amino 5 phosphomethyl 2 methylpyrimidine in the cytosol_0. ATP 4 amino 5 hydroxymethyl 2 methylpyrimidine 5 phosphotransferase, no gene assigned. PROTEIN_ASSOCIATION:AS40.fsa_assembly.RAST.CDS.2471
- 2 Oxo 6 aminocaproate => H plus + H2O + delta1 Piperideine 2 carboxylate in the cytosol_0. R04175, no gene assigned. PROTEIN_ASSOCIATION:Unknown
- CMP + H2O => Phosphate + Cytidine in the cytosol_0. Cytidine 5 monophosphate phosphohydrolase, no gene assigned. PROTEIN_ASSOCIATION:((AS40.fsa_assembly.RAST.CDS.3764 or AS40.fsa_assembly.RAST.CDS.3765) or AS40.fsa_assembly.RAST.CDS.1770 or AS40.fsa_assembly.RAST.CDS.3230)
- GTP + Cytidine => H plus + CMP + GDP in the cytosol_0. GTP cytidine 5 phosphotransferase, no gene assigned. PROTEIN_ASSOCIATION:AS40.fsa_assembly.RAST.CDS.498
- ATP + Cytidine => H plus + CMP + ADP in the cytosol_0. ATP cytidine 5 phosphotransferase, no gene assigned. PROTEIN_ASSOCIATION:AS40.fsa_assembly.RAST.CDS.498
- Cytidine + UTP => H plus + CMP + UDP in the cytosol_0. UTP cytidine 5 phosphotransferase, no gene assigned. PROTEIN_ASSOCIATION:AS40.fsa_assembly.RAST.CDS.498
- H2O + Nicotinamide ribonucleotide => Phosphate + N Ribosylnicotinamide in the cytosol_0. Nicotinamide ribonucleotide phosphohydrolase, no gene assigned. PROTEIN_ASSOCIATION:((AS40.fsa_assembly.RAST.CDS.3765 or AS40.fsa_assembly.RAST.CDS.3764) or AS40.fsa_assembly.RAST.CDS.1770)
- H2O + Ala Leu => L Alanine + L Leucine in the cytosol_0. RXN0 6979c, no gene assigned. PROTEIN_ASSOCIATION:AS40.fsa_assembly.RAST.CDS.2322
- ATP + L Homoserine => H plus + ADP + O Phospho L homoserine in the cytosol_0. ATP L homoserine O phosphotransferase, no gene assigned. PROTEIN_ASSOCIATION:(AS40.fsa_assembly.RAST.CDS.3201 or AS40.fsa_assembly.RAST.CDS.1127)
- H2O + O Phospho L homoserine => Phosphate + L Threonine in the cytosol_0. O phospho L homoserine phosphate lyase adding waterL threonine forming, no gene assigned. PROTEIN_ASSOCIATION:AS40.fsa_assembly.RAST.CDS.3202
- D Galactonate => H2O + 2 Dehydro 3 deoxy D galactonate in the cytosol_0. D Galactonate hydro lyase, no gene assigned. PROTEIN_ASSOCIATION:AS40.fsa_assembly.RAST.CDS.3466
- L 2 Amino 6 oxopimelate => H plus + H2O + tetrahydrodipicolinate in the cytosol_0. R04336, no gene assigned. PROTEIN_ASSOCIATION:Unknown
- D Galacturonate <=> D Tagaturonate in the cytosol_0. D Galacturonate aldose ketose isomerase, no gene assigned. PROTEIN_ASSOCIATION:AS40.fsa_assembly.RAST.CDS.2888
- galacturonate <=> D Tagaturonate in the cytosol_0. D Galacturonate aldose ketose isomerase, no gene assigned. PROTEIN_ASSOCIATION:AS40.fsa_assembly.RAST.CDS.2888
- 15 methyl 3 hydroxy hexa decanoyl ACP <=> H2O + 15 methyl trans hexa dec 2 enoyl ACP in the cytosol_0. 15 methyl 3 hydroxy hexa decanoyl ACP hydro lyase, no gene assigned. PROTEIN_ASSOCIATION:AS40.fsa_assembly.RAST.CDS.3029
- CoA + ATP + fa12 => PPi + AMP + fa12coa in the cytosol_0. FACOAL170anteiso, no gene assigned. PROTEIN_ASSOCIATION:AS40.fsa_assembly.RAST.CDS.2220
- H2O + 2 Hydroxy 6 oxonona 2 4 diene 1 9 dioate => H plus + Succinate + Oxopent 4 enoate in the cytosol_0. 2 Hydroxy 6 oxonona 2 4 diene 1 9 dioate succinylhydrolase, no gene assigned. PROTEIN_ASSOCIATION:AS40.fsa_assembly.RAST.CDS.1775
- Lycopene <=> gamma Carotene in the cytosol_0. carotenoid beta end group lyase decyclizing, no gene assigned. PROTEIN_ASSOCIATION:AS40.fsa_assembly.RAST.CDS.803
- ATP + Phosphate <=> PPi + ADP in the cytosol_0. polyphosphate kinase, no gene assigned. PROTEIN_ASSOCIATION:AS40.fsa_assembly.RAST.CDS.3231
- NAD + H2O + 4 Oxobutanoate => 2 H plus + NADH + Succinate in the cytosol_0. Succinate semialdehyde NAD plus oxidoreductase, no gene assigned. PROTEIN_ASSOCIATION:(AS40.fsa_assembly.RAST.CDS.3319 or AS40.fsa_assembly.RAST.CDS.3320)
- ATP + D Ribose => H plus + ADP + ribose 5 phosphate in the cytosol_0. ATP D ribose 5 phosphotransferase, no gene assigned. PROTEIN_ASSOCIATION:AS40.fsa_assembly.RAST.CDS.1331
- 2 H2O + O2 => 2 H2O2 in the cytosol_0. hydrogen peroxide hydrogen peroxide oxidoreductase, no gene assigned. PROTEIN_ASSOCIATION:AS40.fsa_assembly.RAST.CDS.3275
- NAD + H2O + Imidazole acetaldehyde => 2 H plus + NADH + 4 Imidazoleacetate in the cytosol_0. Imidazole acetaldehyde NAD plus oxidoreductase, no gene assigned. PROTEIN_ASSOCIATION:(AS40.fsa_assembly.RAST.CDS.1989 or AS40.fsa_assembly.RAST.CDS.2973)
- H2O + N Acetyl D glucosamineanhydrousN Acetylmuramyl tripeptide <=> L alanine D glutamate meso 2 6 diaminoheptanedioate + N Acetyl D glucosamineanhydrousN Acetylmuramic acid in the cytosol_0. N Acetyl D glucosamineanhydrousN Acetylmuramyl tripeptide amidase periplasm, no gene assigned. PROTEIN_ASSOCIATION:(AS40.fsa_assembly.RAST.CDS.2915 or AS40.fsa_assembly.RAST.CDS.3407)
- H2O + 1 6 anhydrous N Acetylmuramyl tripeptide <=> 1 6 anhydrous N Acetylmuramate + L alanine D glutamate meso 2 6 diaminoheptanedioate in the cytosol_0. anhydrous N Acetylmuramyl tripeptide amidase, no gene assigned. PROTEIN_ASSOCIATION:(AS40.fsa_assembly.RAST.CDS.2915 or AS40.fsa_assembly.RAST.CDS.3407)
- ATP + H2O + 1 6 anhydrous N Acetylmuramate => ADP + MurNAc 6 phosphate in the cytosol_0. 1 6 anhydrous N Acetylmuramate kinase, no gene assigned. PROTEIN_ASSOCIATION:AS40.fsa_assembly.RAST.CDS.1956
- H2O + 1 6 anhydrous N Acetylmuramyl tetrapeptide <=> 1 6 anhydrous N Acetylmuramate + L alanine D glutamate meso 2 6 diaminoheptanedioate D alanine in the cytosol_0. anhydrous N Acetylmuramyl tetrapeptide amidase, no gene assigned. PROTEIN_ASSOCIATION:(AS40.fsa_assembly.RAST.CDS.2915 or AS40.fsa_assembly.RAST.CDS.3407)
- H2O + N Acetyl D glucosamineanhydrousN Acetylmuramyl tetrapeptide <=> N Acetyl D glucosamineanhydrousN Acetylmuramic acid + L alanine D glutamate meso 2 6 diaminoheptanedioate D alanine in the cytosol_0. N Acetyl D glucosamineanhydrousN Acetylmuramyl tetrapeptide amidase periplasm, no gene assigned. PROTEIN_ASSOCIATION:(AS40.fsa_assembly.RAST.CDS.3407 or AS40.fsa_assembly.RAST.CDS.2915)
- ATP + 1 2 Diisohexadecanoyl sn glycerol => ADP + 1 2 diisohexadecanoyl sn glycerol 3 phosphate in the cytosol_0. isohexadecanoyl Diacylglycerol kinase, no gene assigned. PROTEIN_ASSOCIATION:AS40.fsa_assembly.RAST.CDS.3277
- ATP + 1 2 Diacyl sn glycerol dioctadecanoyl => ADP + 1 2 dioctadecanoyl sn glycerol 3 phosphate in the cytosol_0. diacylglycerol kinase n C18 0, no gene assigned. PROTEIN_ASSOCIATION:AS40.fsa_assembly.RAST.CDS.3277
- 2 ATP + CO2 + H2O + NH3 => 3 H plus + 2 ADP + Phosphate + Carbamoylphosphate in the cytosol_0. Carbon dioxide ammonia ligase ADP forming carbamate phosphorylating, no gene assigned. PROTEIN_ASSOCIATION:AS40.fsa_assembly.RAST.CDS.2938
- CoA + ATP + hexadecenoate => PPi + AMP + Hexadecenoyl CoA in the cytosol_0. fatty acid CoA ligase hexadecenoate peroxisomal, no gene assigned. PROTEIN_ASSOCIATION:AS40.fsa_assembly.RAST.CDS.2220
- ATP + 1 Deoxy D xylulose => H plus + ADP + 1 deoxy D xylulose5 phosphate in the cytosol_0. RXN0 382c, no gene assigned. PROTEIN_ASSOCIATION:AS40.fsa_assembly.RAST.CDS.651
- H2O + 2 Hydroxy 6 ketononatrienedioate => H plus + Fumarate + Oxopent 4 enoate in the cytosol_0. R06789, no gene assigned. PROTEIN_ASSOCIATION:AS40.fsa_assembly.RAST.CDS.1775
- 2 3 Dihydroxy 3 methylvalerate => H2O + 3MOP in the cytosol_0. 2 3 Dihydroxy 3 methylpentanoate hydro lyase, no gene assigned. PROTEIN_ASSOCIATION:AS40.fsa_assembly.RAST.CDS.2162
- H2O + Methacrylyl CoA <=> S 3 Hydroxyisobutyryl CoA in the cytosol_0. S 3 Hydroxyisobutyryl CoA hydro lyase, no gene assigned. PROTEIN_ASSOCIATION:AS40.fsa_assembly.RAST.CDS.1408
- 2 methyl 3 hydroxy butyryl CoA <=> H2O + Tiglyl CoA in the cytosol_0. 2S 3S 3 Hydroxy 2 methylbutanoyl CoA hydro liase, no gene assigned. PROTEIN_ASSOCIATION:AS40.fsa_assembly.RAST.CDS.1408
- H2O + phosphoserine => L Serine + Phosphate in the cytosol_0. O phospho L serine phosphohydrolase, no gene assigned. PROTEIN_ASSOCIATION:AS40.fsa_assembly.RAST.CDS.2921
- ATP + 1 2 Diisoheptadecanoyl sn glycerol <=> ADP + 1 2 diisoheptadecanoyl sn glycerol 3 phosphate in the cytosol_0. isoheptadecanoyl Diacylglycerol kinase, no gene assigned. PROTEIN_ASSOCIATION:AS40.fsa_assembly.RAST.CDS.3277
- R 3 Hydroxyoctadecanoyl acyl carrierprotein <=> H2O + trans octadec 2 enoyl acyl carrier protein in the cytosol_0. 3 hydroxyacyl acyl carrier protein dehydratase n C18 0, no gene assigned. PROTEIN_ASSOCIATION:AS40.fsa_assembly.RAST.CDS.3029
- 10 methyl 3 hydroxy dodecanoyl ACP <=> H2O + 10 methyl trans dodec 2 enoyl ACP in the cytosol_0. 10 methyl 3 hydroxy dodecanoyl ACP hydro lyase, no gene assigned. PROTEIN_ASSOCIATION:AS40.fsa_assembly.RAST.CDS.3029
- D 3 Hydroxyhexanoyl acp <=> H2O + 2E Hexenoyl acp in the cytosol_0. 3R 3 Hydroxybutanoyl acyl carrier protein hydro lyase, no gene assigned. PROTEIN_ASSOCIATION:AS40.fsa_assembly.RAST.CDS.3029
- CoA + Propionyladenylate => H plus + AMP + Propionyl CoA in the cytosol_0. Propionyladenylate CoA propionyltransferase, no gene assigned. PROTEIN_ASSOCIATION:AS40.fsa_assembly.RAST.CDS.1991
- Phosphate + Propionyl CoA <=> CoA + Propionyl phosphate in the cytosol_0. propanoyl CoA phosphate propanoyltransferase, no gene assigned. PROTEIN_ASSOCIATION:AS40.fsa_assembly.RAST.CDS.229
- ATP + H2CO3 + Propionyl CoA => H plus + ADP + Phosphate + D methylmalonyl CoA in the cytosol_0. Propanoyl CoA carbon dioxide ligase ADP forming, no gene assigned. PROTEIN_ASSOCIATION:AS40.fsa_assembly.RAST.CDS.749
- H2O + 5 Hydroxyisourate => H plus + CO2 + R Allantoin in the cytosol_0. R06063, no gene assigned. PROTEIN_ASSOCIATION:Unknown
- CoA + ATP + Palmitate => PPi + H plus + AMP + Palmitoyl CoA in the cytosol_0. Palmitate CoA ligase AMP forming, no gene assigned. PROTEIN_ASSOCIATION:AS40.fsa_assembly.RAST.CDS.2220
- ATP + Thiamin => H plus + TPP + AMP in the cytosol_0. ATP thiamine diphosphotransferase, no gene assigned. PROTEIN_ASSOCIATION:AS40.fsa_assembly.RAST.CDS.2951
- ATP + 1 2 Dianteisopentadecanoyl sn glycerol <=> ADP + 1 2 dianteisopentadecanoyl sn glycerol 3 phosphate in the cytosol_0. anteisopentadecanoyl Diacylglycerol kinase, no gene assigned. PROTEIN_ASSOCIATION:AS40.fsa_assembly.RAST.CDS.3277
- ATP + GTP => 2 H plus + AMP + Guanosine 5 triphosphate 3 diphosphate in the cytosol_0. ATP GTP 3 diphosphotransferase, no gene assigned. PROTEIN_ASSOCIATION:AS40.fsa_assembly.RAST.CDS.40
- H2O + Glycerophosphoethanolamine => H plus + Glycerol 3 phosphate + Aminoethanol in the cytosol_0. sn Glycero 3 phosphoethanolamine glycerophosphohydrolase, no gene assigned. PROTEIN_ASSOCIATION:(AS40.fsa_assembly.RAST.CDS.554 or AS40.fsa_assembly.RAST.CDS.2580 or AS40.fsa_assembly.RAST.CDS.24 or AS40.fsa_assembly.RAST.CDS.2581 or AS40.fsa_assembly.RAST.CDS.48)
- ATP + Nicotinamide ribonucleotide => PPi + NAD in the cytosol_0. ATP nicotinamide nucleotide adenylyltransferase, no gene assigned. PROTEIN_ASSOCIATION:AS40.fsa_assembly.RAST.CDS.1037
- H2O + 4 Phosphonooxy threonine => Phosphate + 4 Hydroxy L threonine in the cytosol_0. O Phospho 4 hydroxy L threonine phospho lyase adding water, no gene assigned. PROTEIN_ASSOCIATION:AS40.fsa_assembly.RAST.CDS.3202
- NADP + L Homoserine => H plus + NADPH + L Aspartate4 semialdehyde in the cytosol_0. L homoserine NADP plus oxidoreductase, no gene assigned. PROTEIN_ASSOCIATION:(AS40.fsa_assembly.RAST.CDS.263 or AS40.fsa_assembly.RAST.CDS.3200)
- D Altronate => H2O + 2 keto 3 deoxygluconate in the cytosol_0. D altronate hydro lyase 2 dehydro 3 deoxy D gluconate forming, no gene assigned. PROTEIN_ASSOCIATION:(AS40.fsa_assembly.RAST.CDS.3577 or AS40.fsa_assembly.RAST.CDS.118)
- ATP + 2 keto 3 deoxygluconate => H plus + ADP + 2 Keto 3 deoxy 6 phosphogluconate in the cytosol_0. ATP 2 dehydro 3 deoxy D gluconate 6 phosphotransferase, no gene assigned. PROTEIN_ASSOCIATION:(AS40.fsa_assembly.RAST.CDS.1580 or AS40.fsa_assembly.RAST.CDS.3484 or AS40.fsa_assembly.RAST.CDS.2146)
- 2 Keto 3 deoxy 6 phosphogluconate => Pyruvate + Glyceraldehyde3 phosphate in the cytosol_0. 2 dehydro 3 deoxy D gluconate 6 phosphate D glyceraldehyde 3 phosphate lyase, no gene assigned. PROTEIN_ASSOCIATION:(AS40.fsa_assembly.RAST.CDS.3485 or AS40.fsa_assembly.RAST.CDS.1581)
- ATP + N Pantothenoylcysteine => H plus + ADP + R 4 Phosphopantothenoyl L cysteine in the cytosol_0. ATP pantothenate 4 phosphotransferase, no gene assigned. PROTEIN_ASSOCIATION:AS40.fsa_assembly.RAST.CDS.765
- ATP + H2CO3 + Dimethylacryloyl CoA => H plus + ADP + Phosphate + 3 Methylglutaconyl CoA in the cytosol_0. 3 Methylcrotonoyl CoA carbon dioxide ligase ADP forming, no gene assigned. PROTEIN_ASSOCIATION:AS40.fsa_assembly.RAST.CDS.2710
- CoA + ATP + fa1 => PPi + AMP + fa1coa in the cytosol_0. FACOAL140ISO, no gene assigned. PROTEIN_ASSOCIATION:AS40.fsa_assembly.RAST.CDS.2220
- GSH + Formaldehyde <=> S Hydroxymethylglutathione in the cytosol_0. S hydroxymethylglutathione synthase, no gene assigned. PROTEIN_ASSOCIATION:Unknown
- H2O + CELB => 2 D Glucose in the cytosol_0. cellobiose glucohydrolase, no gene assigned. PROTEIN_ASSOCIATION:(AS40.fsa_assembly.RAST.CDS.119 or AS40.fsa_assembly.RAST.CDS.1323 or AS40.fsa_assembly.RAST.CDS.2620 or AS40.fsa_assembly.RAST.CDS.3630 or AS40.fsa_assembly.RAST.CDS.3683 or AS40.fsa_assembly.RAST.CDS.3656 or AS40.fsa_assembly.RAST.CDS.433)
- D 3 Hydroxydodecanoyl acp <=> H2O + 2E Dodecenoyl acp in the cytosol_0. 3R 3 Hydroxybutanoyl acyl carrier protein hydro lyase, no gene assigned. PROTEIN_ASSOCIATION:AS40.fsa_assembly.RAST.CDS.3029
- ATP + Cbl => Triphosphate + Calomide in the cytosol_0. ATP cobIalamin Co beta adenosyltransferase, no gene assigned. PROTEIN_ASSOCIATION:AS40.fsa_assembly.RAST.CDS.2121
- H2O + 2 Phosphoglycolate => Phosphate + Glycolate in the cytosol_0. 2 Phosphoglycolate phosphohydrolase, no gene assigned. PROTEIN_ASSOCIATION:AS40.fsa_assembly.RAST.CDS.1980
- 2 NO + Quinol <=> H2O + Chinone + Nitrous oxide in the cytosol_0. Nitrous oxide acceptor oxidoreductase NO forming, no gene assigned. PROTEIN_ASSOCIATION:AS40.fsa_assembly.RAST.CDS.3176
- NADP + H2O + 4 Aminobutanal => 2 H plus + NADPH + GABA in the cytosol_0. 4 Aminobutyraldehyde NAD plus oxidoreductase, no gene assigned. PROTEIN_ASSOCIATION:(AS40.fsa_assembly.RAST.CDS.1989 or AS40.fsa_assembly.RAST.CDS.2973)
- CoA + ATP + fa11 => PPi + AMP + fa11coa in the cytosol_0. FACOAL170ISO, no gene assigned. PROTEIN_ASSOCIATION:AS40.fsa_assembly.RAST.CDS.2220
- H2O + GTP => H plus + Phosphate + GDP in the cytosol_0. GTP phosphohydrolase, no gene assigned. PROTEIN_ASSOCIATION:AS40.fsa_assembly.RAST.CDS.222
- 4 methyl 3 hydroxy hexanoyl ACP <=> H2O + 4 methyl trans hex 2 enoyl ACP in the cytosol_0. 4 methyl 3 hydroxy hexanoyl ACP hydro lyase, no gene assigned. PROTEIN_ASSOCIATION:AS40.fsa_assembly.RAST.CDS.3029
- NAD + H2O + 4 Aminobutanal => 2 H plus + NADH + GABA in the cytosol_0. 4 aminobutanal NAD plus 1 oxidoreductase, no gene assigned. PROTEIN_ASSOCIATION:(AS40.fsa_assembly.RAST.CDS.1989 or AS40.fsa_assembly.RAST.CDS.2973)
- CoA + ATP + ocdca => PPi + H plus + AMP + strcoa in the cytosol_0. acyl coenzyme A ligase, no gene assigned. PROTEIN_ASSOCIATION:AS40.fsa_assembly.RAST.CDS.2220
- CoA + ATP + fa3 => PPi + AMP + fa3coa in the cytosol_0. FACOAL150ISO, no gene assigned. PROTEIN_ASSOCIATION:AS40.fsa_assembly.RAST.CDS.2220
- H2O + GTP => PPi + 2 H plus + GMP in the cytosol_0. GTP diphosphohydrolase diphosphate forming, no gene assigned. PROTEIN_ASSOCIATION:AS40.fsa_assembly.RAST.CDS.62
- R 3 hydroxypalmitoyl acyl carrierprotein <=> H2O + 2E Hexadecenoyl acp in the cytosol_0. 3R 3 Hydroxypalmitoyl acyl carrier protein hydro lyase, no gene assigned. PROTEIN_ASSOCIATION:AS40.fsa_assembly.RAST.CDS.3029
- H2O + three disacharide linked murein units tetrapeptide crosslinked tetrapeptide A2pm D ala tetrapeptide corsslinked tetrapeptide A2pm D ala middle of chain <=> three disacharide linked murein units tetrapeptide crosslinked tetrapeptide A2pm D ala one uncrosslinked tetrapaptide middle of chain in the cytosol_0. murein D D endopeptidase murein4px4px4p periplasm, no gene assigned. PROTEIN_ASSOCIATION:AS40.fsa_assembly.RAST.CDS.3180
- ATP + 1 2 Diacyl sn glycerol didodecanoyl => ADP + 1 2 didodecanoyl sn glycerol 3 phosphate in the cytosol_0. diacylglycerol kinase n C12 0, no gene assigned. PROTEIN_ASSOCIATION:AS40.fsa_assembly.RAST.CDS.3277
- L Rhamnose <=> L Rhamnulose in the cytosol_0. L Rhamnose ketol isomerase, no gene assigned. PROTEIN_ASSOCIATION:AS40.fsa_assembly.RAST.CDS.3726
- beta L Rhamnose <=> L Rhamnulose in the cytosol_0. L Rhamnose ketol isomerase, no gene assigned. PROTEIN_ASSOCIATION:AS40.fsa_assembly.RAST.CDS.3726
- alpha L Rhamnose <=> L Rhamnulose in the cytosol_0. L Rhamnose ketol isomerase, no gene assigned. PROTEIN_ASSOCIATION:AS40.fsa_assembly.RAST.CDS.3726
- ATP + H2O => PPi + 2 H plus + AMP in the cytosol_0. ATP diphosphohydrolase diphosphate forming, no gene assigned. PROTEIN_ASSOCIATION:AS40.fsa_assembly.RAST.CDS.62
- D Mannonate => H2O + 2 keto 3 deoxygluconate in the cytosol_0. D mannonate hydro lyase, no gene assigned. PROTEIN_ASSOCIATION:AS40.fsa_assembly.RAST.CDS.2887
- ATP + Pantetheine => H plus + ADP + Phosphopantetheine in the cytosol_0. ATP pantothenate 4 phosphotransferase, no gene assigned. PROTEIN_ASSOCIATION:AS40.fsa_assembly.RAST.CDS.765